Steroid metabolism in Bacillus atrophaeus BACI051 E
Subsystem of AGORA2 Bacillus atrophaeus BACI051 E, a genome-scale metabolic model of Bacillus atrophaeus BACI051 E, version 2.01. It holds 3 reactions and 4 genes.

1. Acetyl-CoA:cortisol O-acetyltransferase
   Acetyl-CoA + cortisol <-> CoA + Hydrocortisone acetate  (cytosol)
   Genes: WP_003328310.1

2. 3alpha,7alpha,24-trihydroxy-5beta-cholestanoyl-CoA oxidoreductase (NAD)
   25(S)-trihydroxycoprostanoyl-CoA + NAD+ <-> 3a,7a-Dihydroxy-5b-24-oxocholestanoyl-CoA + H+ + NADH  (cytosol)
   Genes: WP_003327006.1 or BAC51E_RS18865

3. cholesterol ester acylhydrolase
   H2O + cholesterol ester <-> R total 2 position + cholesterol + H+  (cytosol)
   Genes: BAC51E_RS19030